Pentose phosphate pathway in Escherichia coli 1 2741
Subsystem of AGORA2 Escherichia coli 1 2741, a genome-scale metabolic model of Escherichia coli 1 2741, version 2.01. It holds 32 reactions and 47 genes.

- 5-Dehydro-D-gluconate + H+ + NADPH <=> D-gluconate + NADP+ in the cytosol. 5-dehydro-D-gluconate reductase (EC 1.1.1.69), encoded by EC12741_RS05300 or WP_000998701.1.
- D-gluconate => 2-Dehydro-3-deoxy-D-gluconate + H2O in the cytosol. Gluconate dehydratase (EC 4.2.1.39), encoded by WP_001273739.1.
- ATP + D-gluconate => 6-Phospho-D-gluconate + ADP + H+ in the cytosol. gluconokinase (EC 2.7.1.12), encoded by (EC12741_RS05290 or EC12741_RS10455 or WP_000108321.1) or (WP_000108321.1 or EC12741_RS10455 or EC12741_RS05290).
- 6-Phospho-D-gluconate => 2-Dehydro-3-deoxy-D-gluconate 6-phosphate + H2O in the cytosol. 6-phosphogluconate dehydratase (EC 4.2.1.12), encoded by 869669.4.2595_2.peg.
- 2-Dehydro-3-deoxy-D-gluconate 6-phosphate => Glyceraldehyde 3-phosphate + Pyruvate in the cytosol. 2-dehydro-3-deoxy-phosphogluconate aldolase (EC 4.1.2.14), no gene assigned.
- 2-deoxy-D-ribose 5-phosphate(2-) <=> Acetaldehyde + Glyceraldehyde 3-phosphate in the cytosol. 2-Deoxy-D-ribose-5-phosphate acetaldehyde-lyase (EC 4.1.2.4), encoded by EC12741_RS25930.
- Glyceraldehyde 3-phosphate + Sedoheptulose 7-phosphate <=> D-Erythrose 4-phosphate + D-Fructose 6-phosphate in the cytosol. Transaldolase (EC 2.2.1.2), encoded by 869669.4.1891_41.peg or 869669.4.4062_41.peg or 869669.4.80_41.peg.
- Sedoheptulose 1,7-bisphosphate <=> Dihydroxyacetone phosphate + D-Erythrose 4-phosphate in the cytosol. Sedoheptulose 1,7-bisphosphate D-glyceraldehyde-3-phosphate-lyase (EC 4.1.2.13), encoded by EC12741_RS01695 or EC12741_RS15810 or WP_000440769.1.
- D-Erythrose 4-phosphate + D-xylulose 5-phosphate(2-) <=> D-Fructose 6-phosphate + Glyceraldehyde 3-phosphate in the cytosol. Transketolase (EC 2.2.1.1), encoded by 869669.4.1890_42.peg or 869669.4.5331_42.peg.
- H+ + Thiamine diphosphate + D-xylulose 5-phosphate(2-) <=> alpha,beta-Dihydroxyethyl-ThDP + Glyceraldehyde 3-phosphate in the cytosol. D-xylulose-5-phosphate:thiamin diphosphate glycolaldehydetransferase, encoded by WP_000006828.1.
- alpha-D-Ribose 5-phosphate + D-xylulose 5-phosphate(2-) <=> Glyceraldehyde 3-phosphate + Sedoheptulose 7-phosphate in the cytosol. Transketolase (EC 2.2.1.1), encoded by 869669.4.1890_42.peg or 869669.4.5331_42.peg.
- ATP + Sedoheptulose 7-phosphate => ADP + H+ + Sedoheptulose 1,7-bisphosphate in the cytosol. ATPSedoheptulose 7-phosphate 1-phosphotransferase (EC 2.7.1.11), encoded by EC12741_RS07790.
- 6-Phospho-D-gluconate + NADP+ => CO2 + NADPH + D-ribulose 5-phosphate(2-) in the cytosol. Phosphogluconate Dehydrogenase (EC 1.1.1.351, 1.1.1.44), encoded by 869669.4.2411_18.peg.
- D-ribulose 5-phosphate(2-) <=> D-xylulose 5-phosphate(2-) in the cytosol. Ribulose 5-Phosphate 3-Epimerase (EC 5.1.3.1), encoded by (EC12741_RS10730 or WP_000816280.1) or (EC12741_RS15305 or WP_001028394.1).
- alpha-D-Ribose 5-phosphate <=> D-ribulose 5-phosphate(2-) in the cytosol. Ribose-5-Phosphate Isomerase (EC 5.3.1.6), encoded by 869669.4.4203_40.peg.
- ATP + 2-deoxy-D-ribose => 2-deoxy-D-ribose 5-phosphate(2-) + ADP + H+ in the cytosol. Deoxyribokinase (EC 2.7.1.15), encoded by WP_001361088.1 or EC12741_RS08645 or WP_000621629.1.
- 2-Deoxy-D-ribose 1-phosphate <=> 2-deoxy-D-ribose 5-phosphate(2-) in the cytosol. 2-Deoxy-D-Ribose 1-Phosphate 1, 5-Phosphomutase Ec:5.4.2.7, encoded by (WP_000090638.1 or EC12741_RS25920 or WP_000816471.1) or EC12741_RS05920.
- beta-D-glucose 6-phosphate + NADP+ <=> 6-phospho-D-glucono-1,5-lactone + H+ + NADPH in the cytosol. beta-D-Glucose-6-phosphateNADP+ 1-oxoreductase (EC 1.1.1.49), encoded by 869669.4.2594_46.peg.
- 6-phospho-D-glucono-1,5-lactone + H2O => 6-Phospho-D-gluconate + H+ in the cytosol. 6-Phosphogluconolactonase (EC 3.1.1.31), encoded by 869669.4.4940_32.peg.
- D-Glucose 6-phosphate + NADP+ => 6-phospho-D-glucono-1,5-lactone + H+ + NADPH in the cytosol. glucose 6-phosphate dehydrogenase, encoded by 869669.4.2594_46.peg.
- D-glucose [periplasm] + H2O [periplasm] + Ubiquinone-8 [cytosol] => D-gluconate [periplasm] + H+ [periplasm] + Ubiquinol-8 [cytosol]. Glucose dehydrogenase (ubiquinone-8 as acceptor), periplasmatic, no gene assigned.
- beta D-glucose + Menaquinone 8 <=> Gluconolactone + Menaquinol 8 in the cytosol. beta-D-Glucose:quinone 1-oxoreductase (menaquinone), encoded by 869669.4.209_17.peg.
- beta D-glucose + Ubiquinone-8 => Gluconolactone + Ubiquinol-8 in the cytosol. beta-D-Glucose:quinone 1-oxoreductase (ubiquinone), irreversible, encoded by 869669.4.209_17.peg.
- Sedoheptulose + ATP <=> Sedoheptulose 1-phosphate + ADP + H+ in the cytosol. ATP:Sedoheptulose 1-Phosphotransferase (EC 2.7.1.3), encoded by EC12741_RS07470.
- 5-Dehydro-D-gluconate + H+ + NADH <=> L-Idonate + NAD+ in the cytosol. L-idonate 5-dehydrogenase (EC 1.1.1.264), encoded by (WP_001197418.1 or EC12741_RS05295) or (EC12741_RS05295 or WP_001197418.1).
- 5-Dehydro-D-gluconate + H+ + NADPH => L-Idonate + NADP+ in the cytosol. L-indonate 5-dehydrogenase (NADP) (EC 1.1.1.264), encoded by (WP_001197418.1 or EC12741_RS05295) or (EC12741_RS05295 or WP_001197418.1).
- alpha-D-Ribose 1-phosphate <=> alpha-D-Ribose 5-phosphate in the cytosol. Phosphopentomutase (EC 5.4.2.-, 5.4.2.2, 5.4.2.7), encoded by (WP_000816471.1 or EC12741_RS25920 or WP_000090638.1) or (EC12741_RS22760 or WP_000775805.1) or EC12741_RS05920.
- ATP + alpha-D-Ribose 5-phosphate <=> AMP + H+ + 5-Phospho-alpha-D-ribose 1-diphosphate in the cytosol. Phosphoribosylpyrophosphate Synthetase (EC 2.7.6.1), encoded by (WP_001298109.1 or EC12741_RS23315) or WP_000226814.1.
- ATP + D-ribose => ADP + H+ + alpha-D-Ribose 5-phosphate in the cytosol. Ribokinase (EC 2.7.1.15), encoded by WP_000621629.1 or EC12741_RS08645 or WP_001361088.1.
- ATP + D-ribulose => ADP + H+ + D-ribulose 5-phosphate(2-) in the cytosol. D-Ribulokinase (EC 2.7.1.47), encoded by (EC12741_RS25500 or WP_000951832.1) or (WP_001195625.1 or EC12741_RS15845).
- ATP + L-Ribulose => ADP + H+ + L-Ribulose 5-phosphate in the cytosol. L-ribulokinase (L-ribulose) (EC 2.7.1.16), encoded by EC12741_RS25500 or WP_000951832.1.
- ATP + D-xylulose => ADP + H+ + D-xylulose 5-phosphate(2-) in the cytosol. Xylulokinase (EC 2.7.1.17), encoded by EC12741_RS09825.

Genes: EC12741_RS05300, WP_000998701.1, WP_001361088.1, EC12741_RS08645, WP_000621629.1, EC12741_RS25930, 869669.4.2595_2.peg, EC12741_RS01695, EC12741_RS15810, WP_000440769.1, 869669.4.2594_46.peg, WP_001273739.1, 869669.4.2411_18.peg, EC12741_RS05290, EC12741_RS10455, WP_000108321.1, 869669.4.209_17.peg, EC12741_RS07470, WP_001197418.1, EC12741_RS05295, EC12741_RS07790, 869669.4.4940_32.peg, WP_000816471.1, EC12741_RS25920, WP_000090638.1, EC12741_RS22760, WP_000775805.1, EC12741_RS05920, WP_001298109.1, EC12741_RS23315, WP_000226814.1, EC12741_RS25500, WP_000951832.1, WP_001195625.1, EC12741_RS15845, EC12741_RS10730, WP_000816280.1, EC12741_RS15305, WP_001028394.1, 869669.4.4203_40.peg, 869669.4.1891_41.peg, 869669.4.4062_41.peg, 869669.4.80_41.peg, WP_000006828.1, 869669.4.1890_42.peg, 869669.4.5331_42.peg, EC12741_RS09825